EMBL GEMs Clostridium senegalense JC122 type strain JC122: Aromatic Compound degradation
Organism: Clostridium senegalense JC122 type strain JC122
4 reactions and 1 gene.
The model file names no subsystems; reactions are grouped by the subsystem or pathway that their identifiers have in BiGG, VMH, KEGG or MetaCyc, so a group may be only a fragment of its pathway.

- CoA + 4 H+ + O-Succinylbenzoyl-CoA <-> Succinyl-CoA + Benzoyl-CoA in the cytosol. Benzoylsuccinyl-CoA thiolase, no gene assigned.
- NAD+ + Benzyl alcohol <-> H+ + NADH + Benzaldehyde in the cytosol. Benzyl alcohol dehydrogenase (EC 1.1.1.90), encoded by WP_010297288.1.
- H2O + NAD+ + Benzaldehyde -> 2 H+ + NADH + Benzoate in the cytosol. Benzaldehyde dehydrogenase (EC 1.2.1.29), no gene assigned.
- ATP + CoA + 4 H+ + Benzoate -> AMP + Diphosphate + Benzoyl-CoA in the cytosol. Benzoate CoA ligase (EC 6.2.1.25), no gene assigned.